A KEGG organism pathway
Organism: Candidatus Moranella endobia PCVAL (Prokaryotes > Bacteria > Enterobacteria > Moranella)
The steps and any description are KEGG's general ones. This genome's genes are matched to them by orthology.
Only part of this genome's gene assignments is listed here.

Reactions:
Propanoyl phosphate <=> Propanoyl-CoA. Propanoyl-CoA + Orthophosphate <=> Propanoyl phosphate + CoA (R00921, EC 2.3.1.8). Catalysed by phosphate acetyltransferase: pta (MPC_200).
Enzyme N6-(dihydrolipoyl)lysine => Enzyme N6-(lipoyl)lysine. Enzyme N6-(dihydrolipoyl)lysine + NAD+ <=> Enzyme N6-(lipoyl)lysine + NADH + H+ (R07618, EC 1.8.1.4). Catalysed by dihydrolipoyl dehydrogenase: lpdA (MPC_025).
Propanoate <=> Propanoyl phosphate. ATP + Propanoate <=> ADP + Propanoyl phosphate (R01353, EC 2.7.2.1). Catalysed by acetate kinase: ackA (MPC_201).
Acetyl-CoA => Malonyl-CoA. ATP + Acetyl-CoA + HCO3- <=> ADP + Orthophosphate + Malonyl-CoA (R00742, EC 6.4.1.2). Catalysed by acetyl-CoA carboxylase, biotin carboxylase subunit: accC (MPC_068); acetyl-CoA carboxylase carboxyl transferase subunit alpha: accA (MPC_174); acetyl-CoA carboxylase carboxyl transferase subunit beta: accD (MPC_450); acetyl-CoA carboxylase biotin carboxyl carrier protein: accB (MPC_067).
Succinate <=> Succinyl-CoA. ATP + Succinate + CoA <=> ADP + Orthophosphate + Succinyl-CoA (R00405, EC 6.2.1.5). Catalysed by succinyl-CoA synthetase alpha subunit: sucD (MPC_398); succinyl-CoA synthetase beta subunit: sucC (MPC_397).

This pathway is Propanoate metabolism - Candidatus Moranella endobia PCVAL.
KEGG pathway meo00640
Class: Metabolism > Carbohydrate metabolism
